One subsystem of Model Exported from COBRA Toolbox (emilpaulitz/PCM), a genome-scale metabolic model of an organism or community that the file does not name: 9 reactions and 2 genes.

1. 2-oxoglutarate:NAD+ 2-oxidoreductase (CoA-succinylating);, EC 1.2.1.105
   alpha-Ketoglutarate, 2-Oxoglutarate + CoA + NAD+ + 0.44695 prot_standard -> NADH + Succinyl-CoA + CO2, carbon dioxide  (chloroplast)
   Note: Evidence and GPR from Uniprot or BRENDA

2. (S)-malate:NAD+ oxidoreductase (decarboxylating), EC 1.1.1.38, 1.1.1.39
   Malate + NAD+ + 0.44695 prot_standard -> NADH + Pyruvate + CO2, carbon dioxide  (chloroplast)
   Note: Imported from aragem model, gpr from Uniprot

3. (S)-malate:NAD+ oxidoreductase, EC 1.1.1.37
   Malate + NAD+ + 0.00206286 prot_G00817 -> NADH + Oxaloacetate + H+, proton  (chloroplast)
   Genes: ATIshikawa_3G43050

4. (S)-malate:NAD+ oxidoreductase (reversible), EC 1.1.1.37
   NADH + Oxaloacetate + H+, proton + 0.0021426 prot_G00817 -> Malate + NAD+  (chloroplast)
   Genes: ATIshikawa_3G43050

5. (S)-malate hydro-lyase (fumarate-forming), EC 4.2.1.2
   Malate + 0.44695 prot_standard -> H2O, water + Fumarate  (chloroplast)
   Note: Imported from aragem model, gpr from Uniprot

6. acetyl-CoA:oxaloacetate C-acetyltransferase (thioester-hydrolysing), EC 2.3.3.1, 2.3.3.3, 2.3.3.5, 2.3.3.16
   H2O, water + [FA0705] CoA 2:0 [Acetyl coenzyme A] + Oxaloacetate + 0.44695 prot_standard -> H+, proton + Citrate + CoA  (chloroplast)

7. citrate hydro-lyase (cis-aconitate-forming), EC 4.2.1.3
   Citrate + 4.73318 prot_G00564 -> H2O, water + cis-Aconitate  (chloroplast)
   Genes: ATIshikawa_2G14040

8. (S)-malate hydro-lyase (fumarate-forming) (reversible), EC 4.2.1.2
   H2O, water + Fumarate + 0.44695 prot_standard -> Malate  (chloroplast)
   Note: Imported from aragem model, gpr from Uniprot

9. citrate hydro-lyase (cis-aconitate-forming) (reversible), EC 4.2.1.3
   H2O, water + cis-Aconitate + 4.8242 prot_G00564 -> Citrate  (chloroplast)
   Genes: ATIshikawa_2G14040

Genes: ATIshikawa_3G43050, ATIshikawa_2G14040

Subsystem: MetaCyc:TCA cycle variation V (plant)